Wolbachia sp. endosymbiont of Drosophila melanogaster SEED model (ModelSEED/ProjectNotebooks): Mevalonate Branch of Isoprenoid Biosynthesis
Organism: Wolbachia sp.
8 reactions and 5 genes.

1. isopentenyl-diphosphate:NAD(P)+ oxidoreductase, EC 1.17.1.2
   NADPH + H+ + 1-Hydroxy-2-methyl-2-butenyl 4-diphosphate => H2O + NADP + Isopentenyldiphosphate  (cytosol)
   Genes: peg.1149

2. di-trans,poly-cis-Decaprenyl-diphosphate:isopentenyl-diphosphate, EC 2.5.1.31
   7 Isopentenyldiphosphate + trans,trans,cis-Geranylgeranyl diphosphate => 7 PPi + Bactoprenyl diphosphate  (cytosol)
   Genes: peg.470

3. Farnesyl diphosphate:Isopentenyl diphosphate farnesyl transferase, EC 2.5.1.-
   Isopentenyldiphosphate + Farnesyldiphosphate => PPi + trans,trans,cis-Geranylgeranyl diphosphate  (cytosol)
   Genes: peg.470

4. dimethyallyl diphosphate:NADP+ oxidoreductase, EC 1.17.1.2
   NADPH + H+ + 1-Hydroxy-2-methyl-2-butenyl 4-diphosphate => H2O + NADP + DMAPP  (cytosol)
   Genes: peg.1149

5. 1-Deoxy-D-xylulose-5-phosphate isomeroreductase, EC 1.1.1.267
   NADP + 2-C-methyl-D-erythritol4-phosphate <=> NADPH + H+ + 1-deoxy-D-xylulose5-phosphate  (cytosol)
   Genes: peg.884

6. CTP: 2-C-Methyl-D-erythritol 4-phosphate cytidylyltransferase, EC 2.7.7.60
   CTP + 2-C-methyl-D-erythritol4-phosphate <=> PPi + 4--cytidine5-diphospho-2-C-methyl-D-erythritol  (cytosol)
   Genes: peg.1025

7. ATP: 4-(Cytidine 5'-diphospho)-2-C-methyl-D-erythritol, EC 2.7.1.148
   ATP + 4--cytidine5-diphospho-2-C-methyl-D-erythritol <=> ADP + 2-phospho-4--cytidine5-diphospho-2-C-methyl-D-erythritol  (cytosol)
   Genes: peg.320

8. 2-Phospho-4-(cytidine 5'-diphospho)-2-C-methyl-D-erythritol, EC 4.6.1.12
   2-phospho-4--cytidine5-diphospho-2-C-methyl-D-erythritol <=> CMP + 2-C-methyl-D-erythritol2-4-cyclodiphosphate  (cytosol)
   Genes: peg.1025